Pyruvate metabolism in an organism or community that the file does not name
Subsystem of BOM_ss5_draft (dr-richard-barker/Myco_tissue_RNAseq), a genome-scale metabolic model of an organism or community that the file does not name. It holds 9 reactions and 14 genes.
The model file names no subsystems; reactions are grouped by the subsystem or pathway that their identifiers have in BiGG, VMH, KEGG or MetaCyc, so a group may be only a fragment of its pathway.

1. (R)-Lactate:ferricytochrome-c 2-oxidoreductase (rxn00146), EC 1.1.2.4
   2 Cytochrome c3+ + D-Lactate -> 2 Cytochrome c2+ + Pyruvate + 2 H+  (cytosol)
   Genes: KAN1674813.1

2. Pyruvaldehyde:NAD+ oxidoreductase (rxn00149), EC 1.2.1.22, 1.2.1.23, 1.2.1.3
   2-Oxopropanal + H2O + NAD <-> NADH + Pyruvate + 2 H+  (cytosol)
   Genes: KAN1677623.1 or KAN1683068.1 or KAN1687314.1 or KAN1690470.1 or KAN1690471.1 or KAN1690481.1

3. NTP:pyruvate O2-phosphotransferase (rxn01667), EC 2.7.1.40
   Pyruvate + NTP -> Phosphoenolpyruvate + H+ + NDP  (cytosol)
   Genes: KAN1675063.1

4. (S)-Lactaldehyde:NADP+ oxidoreductase (rxn01618), EC 1.1.1.283, 1.2.1.49
   L-Lactaldehyde + NADP <-> NADPH + H+ + 2-Oxopropanal  (cytosol)
   Genes: KAN1686949.1 or KAN1688359.1

5. (R)-S-Lactoylglutathione methylglyoxal-lyase (isomerizing) (rxn01834), EC 4.4.1.5
   (R)-S-Lactoylglutathione <-> GSH + 2-Oxopropanal  (cytosol)
   Genes: KAN1677280.1

6. Acetyl-CoA hydrolase (rxn00170), EC 3.1.2.1
   H2O + Acetyl-CoA -> Acetate + CoA + H+  (cytosol)
   Genes: KAN1670745.1

7. ATP:acetate adenylyltransferase (rxn00226), EC 6.2.1.1
   ATP + Acetate -> PPi + Acetyl adenylate  (cytosol)
   Genes: KAN1672304.1

8. acetyl adenylate:CoA acetyltransferase (rxn00176), EC 6.2.1.1
   Acetyl adenylate + CoA <-> AMP + Acetyl-CoA + H+  (cytosol)
   Genes: KAN1672304.1

9. acetyl-CoA:glyoxylate C-acetyltransferase (thioester-hydrolysing, carboxymethyl-forming) (rxn00330), EC 2.3.3.9, 4.1.3.2
   H2O + Acetyl-CoA + Glyoxalate -> CoA + H+ + L-Malate  (cytosol)
   Genes: KAN1677344.1